pyrimidine deoxyribonucleosides salvage in an organism or community that the file does not name
Subsystem of GCA_000011065.1 (dienerlab/2026_strain_course), a genome-scale metabolic model of an organism or community that the file does not name. It holds 9 reactions and 2 genes.

- ATP + Thymidine -> H+ + ADP + dTMP in the cytosol. ATP:thymidine 5'-phosphotransferase (EC 2.7.1.145, 2.7.1.21), encoded by AE015928_1_2332.
- 5-10-Methylenetetrahydrofolate + dUMP + FMNH2 <-> H+ + FMN + Tetrahydrofolate + dTMP in the cytosol. TMDSf (EC 2.1.1.45), encoded by AE015928_1_2103.
- H+ + H2O + Cytidine -> NH3 + Uridine in the cytosol. Cytidine aminohydrolase (EC 3.5.4.5), no gene assigned.
- H+ + H2O + Deoxycytidine -> NH3 + Deoxyuridine in the cytosol. Deoxycytidine aminohydrolase (EC 3.5.4.5), no gene assigned.
- ATP + Deoxyuridine -> H+ + ADP + dUMP in the cytosol. ATP:deoxyuridine 5'-phosphotransferase (EC 2.7.1.145, 2.7.1.21), encoded by AE015928_1_2332.
- 5-10-Methylenetetrahydrofolate + dUMP -> Dihydrofolate + dTMP in the cytosol. 5,10-Methylenetetrahydrofolate:dUMP C-methyltransferase (EC 2.1.1.45), encoded by AE015928_1_2103.
- ATP + Deoxynucleoside <-> ADP + Deoxynucleoside 5'-phosphate in the cytosol. ATP:deoxynucleoside 5'-phosphotransferase (EC 2.7.1.145, 2.7.1.21), encoded by AE015928_1_2332.
- H+ + H2O + 5'-Deoxy-5-fluorocytidine -> NH3 + Doxifluridine in the cytosol. 5'-deoxy-5-fluorocytidine aminohydrolase (EC 3.5.4.5), no gene assigned.
- ATP + Floxuridine -> ADP + 5-Fluorodeoxyuridine monophosphate in the cytosol. ATP:5-fluorodeoxyuridine 5'-phosphotransferase (EC 2.7.1.145, 2.7.1.21), encoded by AE015928_1_2332.

Genes: AE015928_1_2332, AE015928_1_2103